Microbial metabolism in diverse environments - Mycolicibacterium crocinum (part 1 of 3)
KEGG pathway mcro01120
Organism: Mycolicibacterium crocinum (Prokaryotes > Bacteria > Actinomycetota > Mycolicibacterium)
Projected from a reference pathway through KEGG orthologs, so not all of it need apply to this organism.
Class: Pathway map

Reductive pentose phosphate cycle (Calvin cycle) (module M00165, complete in this genome):
Step 1: CO2 + D-Ribulose 1,5-bisphosphate <=> 3-Phospho-D-glycerate. D-Ribulose 1,5-bisphosphate + CO2 + H2O <=> 2 3-Phospho-D-glycerate (R00024, EC 4.1.1.39). Catalysed by ribulose-bisphosphate carboxylase large chain: MI149_09350; ribulose-bisphosphate carboxylase small chain: MI149_09345.
Step 2: 3-Phospho-D-glycerate <=> 3-Phospho-D-glyceroyl phosphate. ATP + 3-Phospho-D-glycerate <=> ADP + 3-Phospho-D-glyceroyl phosphate (R01512, EC 2.7.2.3). Catalysed by phosphoglycerate kinase: MI149_14030.
Step 3: 3-Phospho-D-glyceroyl phosphate <=> D-Glyceraldehyde 3-phosphate. D-Glyceraldehyde 3-phosphate + Orthophosphate + NAD+ <=> 3-Phospho-D-glyceroyl phosphate + NADH + H+ (R01061, EC 1.2.1.12). Catalysed by glyceraldehyde 3-phosphate dehydrogenase (phosphorylating): gap (MI149_10845), gap (MI149_14025).
Step 4: D-Glyceraldehyde 3-phosphate <=> Glycerone phosphate (R01015, EC 5.3.1.1). Catalysed by triosephosphate isomerase (TIM): tpiA (MI149_14035).
Step 5: D-Glyceraldehyde 3-phosphate + Glycerone phosphate <=> D-Fructose 1,6-bisphosphate. D-Fructose 1,6-bisphosphate <=> Glycerone phosphate + D-Glyceraldehyde 3-phosphate (R01068, EC 4.1.2.13). Catalysed by fructose-bisphosphate aldolase, class I: MI149_07525, MI149_09355; fructose-bisphosphate aldolase, class II: fbaA (MI149_03270), MI149_15325.
Step 6: D-Fructose 1,6-bisphosphate <=> D-Fructose 6-phosphate. D-Fructose 1,6-bisphosphate + H2O <=> D-Fructose 6-phosphate + Orthophosphate (R00762, EC 3.1.3.11). Catalysed by fructose-1,6-bisphosphatase I / sedoheptulose-1,7-bisphosphatase: MI149_10740; fructose-1,6-bisphosphatase II: glpX (MI149_06670).
Step 7: D-Fructose 6-phosphate + D-Glyceraldehyde 3-phosphate <=> D-Erythrose 4-phosphate + D-Xylulose 5-phosphate (R01067, EC 2.2.1.1). Catalysed by transketolase: tkt (MI149_09375), tkt (MI149_14090).
Step 8: D-Erythrose 4-phosphate + Glycerone phosphate <=> Sedoheptulose 1,7-bisphosphate. Sedoheptulose 1,7-bisphosphate <=> Glycerone phosphate + D-Erythrose 4-phosphate (R01829, EC 4.1.2.13). Catalysed by fructose-bisphosphate aldolase, class I: MI149_07525, MI149_09355; fructose-bisphosphate aldolase, class II: fbaA, MI149_15325.
Step 9: From the product of step 7: D-Erythrose 4-phosphate + D-Fructose 6-phosphate <=> Sedoheptulose 7-phosphate + D-Glyceraldehyde 3-phosphate. Sedoheptulose 7-phosphate + D-Glyceraldehyde 3-phosphate <=> D-Erythrose 4-phosphate + D-Fructose 6-phosphate (R08575, EC 2.2.1.2). Catalysed by transaldolase: tal (MI149_14085).
Step 10: From the product of step 8: Sedoheptulose 1,7-bisphosphate <=> Sedoheptulose 7-phosphate. Sedoheptulose 1,7-bisphosphate + H2O <=> Sedoheptulose 7-phosphate + Orthophosphate (R01845, EC 3.1.3.11, 3.1.3.37). Catalysed by fructose-1,6-bisphosphatase I / sedoheptulose-1,7-bisphosphatase: MI149_10740.
Step 11: Sedoheptulose 7-phosphate + D-Glyceraldehyde 3-phosphate <=> D-Ribose 5-phosphate + D-Xylulose 5-phosphate (R01641, EC 2.2.1.1). Catalysed by transketolase: tkt.
Step 12: D-Ribose 5-phosphate <=> D-Ribulose 5-phosphate (R01056, EC 5.3.1.6). Catalysed by ribose 5-phosphate isomerase B: MI149_20765.
Step 13: From the product of step 11: D-Xylulose 5-phosphate <=> D-Ribulose 5-phosphate. D-Ribulose 5-phosphate <=> D-Xylulose 5-phosphate (R01529, EC 5.1.3.1). Catalysed by ribulose-phosphate 3-epimerase: rpe (MI149_09370), rpe (MI149_13915).
Step 14: D-Ribulose 5-phosphate <=> D-Ribulose 1,5-bisphosphate. ATP + D-Ribulose 5-phosphate <=> ADP + D-Ribulose 1,5-bisphosphate (R01523, EC 2.7.1.19). Catalysed by phosphoribulokinase: MI149_09380, MI149_10735.

Pentose phosphate pathway (Pentose phosphate cycle) (module M00004, complete in this genome):
Step 1: beta-D-Glucose 6-phosphate <=> D-Glucono-1,5-lactone 6-phosphate. beta-D-Glucose 6-phosphate + NADP+ <=> D-Glucono-1,5-lactone 6-phosphate + NADPH + H+ (R02736, EC 1.1.1.363, 1.1.1.49). Catalysed by glucose-6-phosphate 1-dehydrogenase: zwf (MI149_14080), zwf (MI149_18560). Alternatively: beta-D-Glucose 6-phosphate + NAD+ <=> D-Glucono-1,5-lactone 6-phosphate + NADH + H+ (R10907, EC 1.1.1.363). Catalysed by glucose-6-phosphate 1-dehydrogenase: zwf.
Step 2: D-Glucono-1,5-lactone 6-phosphate <=> 6-Phospho-D-gluconate. D-Glucono-1,5-lactone 6-phosphate + H2O <=> 6-Phospho-D-gluconate (R02035, EC 3.1.1.31). Catalysed by 6-phosphogluconolactonase: pgl (MI149_14070).
Step 3: 6-Phospho-D-gluconate <=> D-Ribulose 5-phosphate. 6-Phospho-D-gluconate + NADP+ <=> D-Ribulose 5-phosphate + CO2 + NADPH + H+ (R01528, EC 1.1.1.44). Catalysed by 6-phosphogluconate dehydrogenase: gnd (MI149_00015), gndA (MI149_17045), gnd (MI149_18555). Alternatively: 6-Phospho-D-gluconate + NAD+ <=> D-Ribulose 5-phosphate + CO2 + NADH + H+ (R10221, EC 1.1.1.343). Catalysed by 6-phosphogluconate dehydrogenase: gnd, gndA.
Step 4: D-Ribulose 5-phosphate <=> D-Xylulose 5-phosphate. Reaction R01529 (rpe), as in step 13 of module M00165.
Step 5: From the product of step 3: D-Ribulose 5-phosphate <=> D-Ribose 5-phosphate. Reaction R01056 (MI149_20765), as in step 12 of module M00165.
Step 6: D-Ribose 5-phosphate + D-Xylulose 5-phosphate <=> Sedoheptulose 7-phosphate + D-Glyceraldehyde 3-phosphate. Reaction R01641 (tkt), as in step 11 of module M00165.
Step 7: Sedoheptulose 7-phosphate + D-Glyceraldehyde 3-phosphate <=> D-Erythrose 4-phosphate + D-Fructose 6-phosphate. Reaction R08575 (tal), as in step 9 of module M00165.
Step 8: D-Erythrose 4-phosphate + D-Xylulose 5-phosphate <=> D-Fructose 6-phosphate + D-Glyceraldehyde 3-phosphate. Reaction R01067 (tkt), as in step 7 of module M00165.
Step 9: D-Fructose 6-phosphate <=> alpha-D-Glucose 6-phosphate. alpha-D-Glucose 6-phosphate <=> D-Fructose 6-phosphate (R13199, EC 5.3.1.9). Catalysed by glucose-6-phosphate isomerase: pgi (MI149_24220).
Step 10: alpha-D-Glucose 6-phosphate <=> beta-D-Glucose 6-phosphate (R02739, EC 5.3.1.9). Catalysed by glucose-6-phosphate isomerase: pgi.

Trans-cinnamate degradation, trans-cinnamate => acetyl-CoA (module M00545, complete in this genome):
Step 1: trans-Cinnamate <=> cis-3-(3-Carboxyethenyl)-3,5-cyclohexadiene-1,2-diol. trans-Cinnamate + Oxygen + NADH + H+ <=> cis-3-(3-Carboxyethenyl)-3,5-cyclohexadiene-1,2-diol + NAD+ (R06783, EC 1.14.12.19). Catalysed by 3-phenylpropionate/trans-cinnamate dioxygenase ferredoxin reductase component: MI149_00530.
Step 2: cis-3-(3-Carboxyethenyl)-3,5-cyclohexadiene-1,2-diol <=> trans-2,3-Dihydroxycinnamate. Reaction R06785. No gene is listed for this step.
Step 3: From the substrate of step 1: trans-Cinnamate => trans-3-Hydroxycinnamate. Reaction R06781. No gene is listed for this step.
Step 4: trans-3-Hydroxycinnamate <=> trans-2,3-Dihydroxycinnamate. trans-3-Hydroxycinnamate + Oxygen + NADH + H+ <=> trans-2,3-Dihydroxycinnamate + H2O + NAD+ (R06787, EC 1.14.13.127). Catalysed by 3-(3-hydroxy-phenyl)propionate hydroxylase: MI149_09905, MI149_09945, MI149_21570.
Step 5: trans-2,3-Dihydroxycinnamate <=> 2-Hydroxy-6-ketononatrienedioate. trans-2,3-Dihydroxycinnamate + Oxygen <=> 2-Hydroxy-6-ketononatrienedioate (R06788, EC 1.13.11.16). Catalysed by 2,3-dihydroxyphenylpropionate 1,2-dioxygenase: MI149_21565.
Step 6: 2-Hydroxy-6-ketononatrienedioate <=> 2-Hydroxy-2,4-pentadienoate. 2-Hydroxy-6-ketononatrienedioate + H2O <=> 2-Hydroxy-2,4-pentadienoate + Fumarate (R06789, EC 3.7.1.14). Catalysed by 2-hydroxy-6-oxonona-2,4-dienedioate hydrolase: MI149_21575, MI149_21815.
Step 7: 2-Hydroxy-2,4-pentadienoate <=> 4-Hydroxy-2-oxopentanoate. 2-Hydroxy-2,4-pentadienoate + H2O <=> 4-Hydroxy-2-oxopentanoate (R02601, EC 4.2.1.80). Catalysed by 2-keto-4-pentenoate hydratase: MI149_09935, MI149_26170.
Step 8: 4-Hydroxy-2-oxopentanoate <=> Acetaldehyde. Acetaldehyde + Pyruvate <=> 4-Hydroxy-2-oxopentanoate (R00750, EC 4.1.3.39). Catalysed by 4-hydroxy 2-oxovalerate aldolase: dmpG (MI149_09925), dmpG (MI149_26160).
Step 9: Acetaldehyde <=> Acetyl-CoA. Acetaldehyde + CoA + NAD+ <=> Acetyl-CoA + NADH + H+ (R00228, EC 1.2.1.10). Catalysed by acetaldehyde dehydrogenase: MI149_09930, MI149_26165.

Ectoine biosynthesis, aspartate => ectoine (module M00033, complete in this genome):
Step 1: L-Aspartate <=> 4-Phospho-L-aspartate. ATP + L-Aspartate <=> ADP + 4-Phospho-L-aspartate (R00480, EC 2.7.2.4). Catalysed by aspartate kinase: MI149_27245.
Step 2: 4-Phospho-L-aspartate <=> L-Aspartate 4-semialdehyde. L-Aspartate 4-semialdehyde + Orthophosphate + NADP+ <=> 4-Phospho-L-aspartate + NADPH + H+ (R02291, EC 1.2.1.11). Catalysed by aspartate-semialdehyde dehydrogenase: MI149_27240.
Step 3: L-Aspartate 4-semialdehyde <=> L-2,4-Diaminobutanoate. L-Glutamate + L-Aspartate 4-semialdehyde <=> 2-Oxoglutarate + L-2,4-Diaminobutanoate (R06977, EC 2.6.1.76). Catalysed by diaminobutyrate-2-oxoglutarate transaminase: ectB (MI149_06345).
Step 4: L-2,4-Diaminobutanoate <=> N(gamma)-Acetyldiaminobutyrate. L-2,4-Diaminobutanoate + Acetyl-CoA <=> N(gamma)-Acetyldiaminobutyrate + CoA (R06978, EC 2.3.1.178). Catalysed by L-2,4-diaminobutyric acid acetyltransferase: ectA (MI149_06340).
Step 5: N(gamma)-Acetyldiaminobutyrate <=> Ectoine. N(gamma)-Acetyldiaminobutyrate <=> H2O + Ectoine (R06979, EC 4.2.1.108). Catalysed by L-ectoine synthase: MI149_06350.

Assimilatory sulfate reduction, sulfate => H2S (module M00176, complete in this genome):
Step 1: Sulfate <=> Adenylyl sulfate. ATP + Sulfate <=> Diphosphate + Adenylyl sulfate (R00529, EC 2.7.7.4). Catalysed by bifunctional enzyme CysN/CysC: cysN (MI149_22625); sulfate adenylyltransferase subunit 2: cysD (MI149_22630).
Step 2: Adenylyl sulfate <=> 3'-Phosphoadenylyl sulfate. ATP + Adenylyl sulfate <=> ADP + 3'-Phosphoadenylyl sulfate (R00509, EC 2.7.1.25). Catalysed by bifunctional enzyme CysN/CysC: cysN.
Step 3: 3'-Phosphoadenylyl sulfate <=> Sulfite. Thioredoxin + 3'-Phosphoadenylyl sulfate <=> Thioredoxin disulfide + Sulfite + Adenosine 3',5'-bisphosphate (R02021, EC 1.8.4.8). Catalysed by phosphoadenosine phosphosulfate reductase: MI149_20130.
Step 4: Sulfite <=> Hydrogen sulfide. Hydrogen sulfide + 3 NADP+ + 3 H2O <=> Sulfite + 3 NADPH + 3 H+ (R00858, EC 1.8.1.2). Catalysed by sulfite reductase (NADPH) flavoprotein alpha-component: MI149_11245, MI149_14485. Alternatively: Hydrogen sulfide + 6 Oxidized ferredoxin + 3 H2O <=> Sulfite + 6 Reduced ferredoxin + 6 H+ (R00859, EC 1.8.7.1). Catalysed by sulfite reductase (ferredoxin): MI149_20125.

Dissimilatory nitrate reduction, nitrate => ammonia (module M00530, complete in this genome):
Step 1: Nitrate <=> Nitrite. Nitrite + Acceptor + H2O <=> Nitrate + Reduced acceptor (R00798, EC 1.7.99.-). Catalysed by nitrate reductase / nitrite oxidoreductase, alpha subunit: MI149_14400; nitrate reductase / nitrite oxidoreductase, beta subunit: narH (MI149_14405); nitrate reductase gamma subunit: narI (MI149_14415). Alternatively: Nitrate + Hydroquinone <=> Nitrite + Quinone + H2O (R09497, EC 1.7.5.1). Catalysed by nitrate reductase / nitrite oxidoreductase, alpha subunit: MI149_14400; nitrate reductase / nitrite oxidoreductase, beta subunit: narH; nitrate reductase gamma subunit: narI.
Step 2: Nitrite <=> Ammonia. Ammonia + 3 NAD+ + 2 H2O <=> Nitrite + 3 NADH + 3 H+ (R00787, EC 1.7.1.15). Catalysed by nitrite reductase (NADH) large subunit: nirB (MI149_14495), nirB (MI149_15925); nitrite reductase (NADH) small subunit: nirD (MI149_14500).

Phosphate acetyltransferase-acetate kinase pathway, acetyl-CoA => acetate (module M00579, complete in this genome):
Step 1: Acetyl-CoA <=> Acetyl phosphate. Acetyl-CoA + Orthophosphate <=> CoA + Acetyl phosphate (R00230, EC 2.3.1.8). Catalysed by phosphate acetyltransferase: pta (MI149_03500).
Step 2: Acetyl phosphate <=> Acetate. ATP + Acetate <=> ADP + Acetyl phosphate (R00315, EC 2.7.2.1). Catalysed by acetate kinase: MI149_03545.

Reductive citrate cycle (Arnon-Buchanan cycle) (module M00173, partly present):
Step 1: Acetyl-CoA <=> Pyruvate. 2 Reduced ferredoxin + Acetyl-CoA + CO2 + 2 H+ <=> 2 Oxidized ferredoxin + Pyruvate + CoA (R01196, EC 1.2.7.11). Catalysed by 2-oxoglutarate/2-oxoacid ferredoxin oxidoreductase subunit alpha: MI149_20500; 2-oxoglutarate/2-oxoacid ferredoxin oxidoreductase subunit beta: MI149_20495.
Step 2: Pyruvate <=> Phosphoenolpyruvate. ATP + Pyruvate + H2O <=> AMP + Phosphoenolpyruvate + Orthophosphate (R00199, EC 2.7.9.2). Catalysed by pyruvate, water dikinase: ppsA (MI149_12700).
Step 3: Phosphoenolpyruvate <=> Oxaloacetate. Orthophosphate + Oxaloacetate <=> H2O + Phosphoenolpyruvate + CO2 (R00345, EC 4.1.1.31). Catalysed by phosphoenolpyruvate carboxylase: ppc (MI149_14050).
  Alternative to steps 2-3: Pyruvate <=> Oxaloacetate. ATP + Pyruvate + HCO3- <=> ADP + Orthophosphate + Oxaloacetate (R00344, EC 6.4.1.1). Catalysed by pyruvate carboxylase: MI149_11115.
Step 4: Oxaloacetate <=> (S)-Malate. Reaction R00342. No gene is listed for this step.
Step 5: (S)-Malate <=> Fumarate. (S)-Malate <=> Fumarate + H2O (R01082, EC 4.2.1.2). Catalysed by fumarate hydratase, class II: MI149_06665.
Step 6: Fumarate <=> Succinate. Quinone + Succinate <=> Hydroquinone + Fumarate (R02164, EC 1.3.5.1). Catalysed by succinate dehydrogenase flavoprotein subunit: MI149_00670, MI149_02255, sdhA (MI149_07860); succinate dehydrogenase iron-sulfur subunit: MI149_02250, MI149_07855; succinate dehydrogenase cytochrome b subunit: sdhC (MI149_07870); succinate dehydrogenase membrane anchor subunit: MI149_07865.
Step 7: Succinate <=> Succinyl-CoA. ATP + Succinate + CoA <=> ADP + Orthophosphate + Succinyl-CoA (R00405, EC 6.2.1.5). Catalysed by succinyl-CoA synthetase alpha subunit: sucD (MI149_24125); succinyl-CoA synthetase beta subunit: sucC (MI149_24130).
Step 8: Succinyl-CoA <=> 2-Oxoglutarate. 2 Reduced ferredoxin + Succinyl-CoA + CO2 + 2 H+ <=> 2 Oxidized ferredoxin + 2-Oxoglutarate + CoA (R01197, EC 1.2.7.11, 1.2.7.3). Catalysed by 2-oxoglutarate/2-oxoacid ferredoxin oxidoreductase subunit alpha: MI149_20500; 2-oxoglutarate/2-oxoacid ferredoxin oxidoreductase subunit beta: MI149_20495.
Step 9: 2-Oxoglutarate <=> Isocitrate. Isocitrate + NADP+ <=> 2-Oxoglutarate + CO2 + NADPH + H+ (R00267, EC 1.1.1.42). Catalysed by isocitrate dehydrogenase: MI149_07740.
Step 10: Isocitrate <=> cis-Aconitate. Isocitrate <=> cis-Aconitate + H2O (R01900, EC 4.2.1.3). Catalysed by aconitate hydratase: acnA (MI149_14205).
Step 11: cis-Aconitate <=> Citrate. Citrate <=> cis-Aconitate + H2O (R01325, EC 4.2.1.3). Catalysed by aconitate hydratase: acnA.
Step 12: Citrate <=> (3S)-Citryl-CoA. Reaction R01322. No gene is listed for this step.
Step 13: (3S)-Citryl-CoA <=> Oxaloacetate + Acetyl-CoA. Reaction R00354. No gene is listed for this step.

F420 biosynthesis, archaea (module M00378, partly present):
Step 1: 5-Amino-6-(1-D-ribitylamino)uracil <=> 5-Amino-5-(4-hydroxybenzyl)-6-(D-ribitylimino)-5,6-dihydrouracil. 5-Amino-6-(1-D-ribitylamino)uracil + L-Tyrosine + S-Adenosyl-L-methionine <=> 5-Amino-5-(4-hydroxybenzyl)-6-(D-ribitylimino)-5,6-dihydrouracil + Iminoglycine + L-Methionine + 5'-Deoxyadenosine (R12161, EC 2.5.1.147). Catalysed by FO synthase: MI149_23265.
Step 2: 5-Amino-5-(4-hydroxybenzyl)-6-(D-ribitylimino)-5,6-dihydrouracil <=> 7,8-Didemethyl-8-hydroxy-5-deazariboflavin. 5-Amino-5-(4-hydroxybenzyl)-6-(D-ribitylimino)-5,6-dihydrouracil + S-Adenosyl-L-methionine <=> 7,8-Didemethyl-8-hydroxy-5-deazariboflavin + Ammonia + L-Methionine + 5'-Deoxyadenosine (R12162, EC 4.3.1.32). Catalysed by FO synthase: MI149_23265.
Step 3: New starting compound: (2S)-2-Phospholactate <=> (2S)-Lactyl-2-diphospho-5'-guanosine. (2S)-2-Phospholactate + GTP <=> (2S)-Lactyl-2-diphospho-5'-guanosine + Diphosphate (R09397, EC 2.7.7.68). Catalysed by 2-phospho-L-lactate/phosphoenolpyruvate guanylyltransferase: cofC (MI149_11010).
Step 4: (2S)-Lactyl-2-diphospho-5'-guanosine + 7,8-Didemethyl-8-hydroxy-5-deazariboflavin <=> Coenzyme F420-0. 7,8-Didemethyl-8-hydroxy-5-deazariboflavin + (2S)-Lactyl-2-diphospho-5'-guanosine <=> Coenzyme F420-0 + GMP (R09398, EC 2.7.8.28). Catalysed by LPPG:FO 2-phospho-L-lactate transferase: cofD (MI149_08405).
Step 5: Coenzyme F420-0 <=> Coenzyme F420-1. Coenzyme F420-0 + GTP + L-Glutamate <=> Coenzyme F420-1 + GDP + Orthophosphate (R09399, EC 6.3.2.31). Catalysed by dehydro coenzyme F420 reductase / coenzyme F420-0:L-glutamate ligase / coenzyme F420-1:gamma-L-glutamate ligase: MI149_08400.
Step 6: Coenzyme F420-1 <=> Coenzyme F420. Coenzyme F420-1 + GTP + L-Glutamate <=> Coenzyme F420 + GDP + Orthophosphate (R09400, EC 6.3.2.34). Catalysed by dehydro coenzyme F420 reductase / coenzyme F420-0:L-glutamate ligase / coenzyme F420-1:gamma-L-glutamate ligase: MI149_08400.

Phthalate degradation, phthalate => protocatechuate (module M00636, partly present):
Step 1: Phthalate <=> Phthalate 3,4-cis-dihydrodiol. Phthalate + Oxygen + NADH + H+ <=> Phthalate 3,4-cis-dihydrodiol + NAD+ (R09227, EC 1.14.12.-). Catalysed by phthalate 3,4-dioxygenase subunit alpha: MI149_00600; phthalate 3,4-dioxygenase subunit beta: MI149_00605; phthalate 3,4-dioxygenase ferredoxin reductase component: MI149_00625.
Step 2: Phthalate 3,4-cis-dihydrodiol <=> 3,4-Dihydroxyphthalate. Phthalate 3,4-cis-dihydrodiol + NAD+ <=> 3,4-Dihydroxyphthalate + NADH + H+ (R09228, EC 1.3.1.-). Catalysed by phthalate 3,4-cis-dihydrodiol dehydrogenase: hcaB (MI149_00615).
Step 3: 3,4-Dihydroxyphthalate <=> 3,4-Dihydroxybenzoate. Reaction R01634. No gene is listed for this step.

Further reactions:
  Acetyl-CoA <=> Malonyl-CoA. ATP + Acetyl-CoA + HCO3- <=> ADP + Orthophosphate + Malonyl-CoA (R00742, EC 6.4.1.2). Catalysed by acetyl-CoA carboxylase biotin carboxyl carrier protein: MI149_08670; acetyl-CoA/propionyl-CoA/long-chain acyl-CoA carboxylase, biotin carboxylase, biotin carboxyl carrier protein: MI149_08220; acetyl-CoA/propionyl-CoA carboxylase carboxyl transferase subunit: MI149_19460.
  3-Hydroxypropionyl-CoA <=> Propenoyl-CoA. 3-Hydroxypropionyl-CoA <=> Propenoyl-CoA + H2O (R03045, EC 4.2.1.17). Catalysed by enoyl-CoA hydratase: MI149_06505, MI149_09540, MI149_14185, MI149_21150; 3-hydroxyacyl-CoA dehydrogenase / enoyl-CoA hydratase / 3-hydroxybutyryl-CoA epimerase: MI149_24885.
  Propenoyl-CoA <=> Propanoyl-CoA. Propanoyl-CoA + NADP+ <=> Propenoyl-CoA + NADPH + H+ (R00919, EC 1.3.1.-). Catalysed by acrylyl-CoA reductase (NADPH): MI149_10590.
  Propanoyl-CoA <=> (S)-Methylmalonyl-CoA. ATP + Propanoyl-CoA + HCO3- <=> ADP + Orthophosphate + (S)-Methylmalonyl-CoA (R01859, EC 6.4.1.3). Catalysed by acetyl-CoA/propionyl-CoA/long-chain acyl-CoA carboxylase, biotin carboxylase, biotin carboxyl carrier protein: MI149_08220; acetyl-CoA/propionyl-CoA carboxylase carboxyl transferase subunit: MI149_19460; propionyl-CoA/long-chain acyl-CoA carboxylase carboxyl transferase subunit: MI149_08250; acyl-CoA carboxylase epsilon subunit: MI149_08245.
  (S)-Methylmalonyl-CoA <=> (R)-Methylmalonyl-CoA. (R)-Methylmalonyl-CoA <=> (S)-Methylmalonyl-CoA (R02765, EC 5.1.99.1). Catalysed by methylmalonyl-CoA/ethylmalonyl-CoA epimerase: mce (MI149_22230).
  (R)-Methylmalonyl-CoA <=> Succinyl-CoA (R00833, EC 5.4.99.2). Catalysed by methylmalonyl-CoA mutase: mutA (MI149_14280), scpA (MI149_14285); methylmalonyl-CoA mutase, N-terminal domain: MI149_21995; methylmalonyl-CoA mutase, C-terminal domain: MI149_21990.
  2-Methylfumaryl-CoA <=> 3-Methylfumaryl-CoA (R09283, EC 5.4.1.3). Catalysed by 2-methylfumaryl-CoA isomerase: MI149_01185.
  Crotonoyl-CoA <=> (S)-3-Hydroxybutanoyl-CoA. (S)-3-Hydroxybutanoyl-CoA <=> Crotonoyl-CoA + H2O (R03026, EC 4.2.1.17). Catalysed by enoyl-CoA hydratase: MI149_06505, MI149_09540, MI149_14185, MI149_21150; 3-hydroxyacyl-CoA dehydrogenase / enoyl-CoA hydratase / 3-hydroxybutyryl-CoA epimerase: MI149_24885.
  (S)-3-Hydroxybutanoyl-CoA <=> Acetoacetyl-CoA. (S)-3-Hydroxybutanoyl-CoA + NAD+ <=> Acetoacetyl-CoA + NADH + H+ (R01975, EC 1.1.1.35). Catalysed by 3-hydroxyacyl-CoA dehydrogenase / enoyl-CoA hydratase / 3-hydroxybutyryl-CoA epimerase: MI149_24885.
  Acetoacetyl-CoA <=> Acetyl-CoA. 2 Acetyl-CoA <=> CoA + Acetoacetyl-CoA (R00238, EC 2.3.1.16, 2.3.1.9). Catalysed by acetyl-CoA C-acetyltransferase: MI149_02170, MI149_06525, MI149_07840, MI149_16885, MI149_21660, MI149_21745, MI149_22225, MI149_24120, MI149_24430, MI149_24890, MI149_25150, MI149_25205, MI149_26090, MI149_26225, MI149_26290; acetyl-CoA acyltransferase: MI149_06435, MI149_06900, MI149_13495, MI149_15980, MI149_21880, MI149_21945.
  2-Hydroxymuconate <=> gamma-Oxalocrotonate (R03966, EC 5.3.2.6). Catalysed by 4-oxalocrotonate tautomerase: MI149_19555.
  2-Hydroxy-5-methyl-cis,cis-muconate <=> 2-Oxo-5-methyl-cis-muconate (R05389, EC 5.3.2.6). Catalysed by 4-oxalocrotonate tautomerase: MI149_19555.
  (2S)-Ethylmalonyl-CoA <=> (2R)-Ethylmalonyl-CoA (R09979, EC 5.1.99.1). Catalysed by methylmalonyl-CoA/ethylmalonyl-CoA epimerase: mce.
  Oxaloacetate + Acetyl-CoA <=> Citrate. Citrate + CoA <=> Acetyl-CoA + H2O + Oxaloacetate (R00351, EC 2.3.3.1). Catalysed by citrate synthase: MI149_24685, MI149_24710.
  Isocitrate <=> Oxalosuccinate. Isocitrate + NADP+ <=> Oxalosuccinate + NADPH + H+ (R01899, EC 1.1.1.42). Catalysed by isocitrate dehydrogenase: MI149_07740.
  Oxalosuccinate <=> 2-Oxoglutarate. Oxalosuccinate <=> 2-Oxoglutarate + CO2 (R00268, EC 1.1.1.42). Catalysed by isocitrate dehydrogenase: MI149_07740.
  2-Oxoglutarate <=> L-Glutamate. L-Glutamate + NADP+ + H2O <=> 2-Oxoglutarate + Ammonia + NADPH + H+ (R00248, EC 1.4.1.13). Catalysed by glutamate synthase (NADPH) large chain: gltB (MI149_18465), gltB (MI149_28280); glutamate synthase (NADPH) small chain: MI149_18460, MI149_28275.
  5-Aminopentanoate <=> 5-Oxopentanoate. 5-Aminopentanoate + 2-Oxoglutarate <=> 5-Oxopentanoate + L-Glutamate (R02274, EC 2.6.1.48). Catalysed by 4-aminobutyrate aminotransferase / (S)-3-amino-2-methylpropionate transaminase / 5-aminovalerate transaminase: gabT (MI149_13260).
  5-Oxopentanoate <=> Glutarate. 5-Oxopentanoate + NAD+ + H2O <=> Glutarate + NADH + H+ (R02401, EC 1.2.1.20). Catalysed by succinate-semialdehyde dehydrogenase / glutarate-semialdehyde dehydrogenase: MI149_02465, MI149_16215, MI149_24215.
  (S)-2-Hydroxyglutarate <=> 2-Oxoglutarate. (S)-2-Hydroxyglutarate + Quinone <=> 2-Oxoglutarate + Hydroquinone (R12217, EC 1.1.5.13). Catalysed by (S)-2-hydroxyglutarate dehydrogenase: lhgO (MI149_15590).
  Glutaryl-CoA <=> Crotonoyl-CoA. Glutaryl-CoA + Electron-transferring flavoprotein <=> Crotonoyl-CoA + Reduced electron-transferring flavoprotein + CO2 (R02488, EC 1.3.8.6). Catalysed by glutaryl-CoA dehydrogenase: MI149_02460.
  L-2-Aminoadipate 6-semialdehyde <=> L-2-Aminoadipate (R13037). Catalysed by L-aminoadipate-semialdehyde dehydrogenase: MI149_08075.
  Glycine <=> L-Serine. 5,10-Methylenetetrahydrofolate + Glycine + H2O <=> Tetrahydrofolate + L-Serine (R00945, EC 2.1.2.1). Catalysed by glycine hydroxymethyltransferase: MI149_06635.
  D-Glycerate <=> 2-Phospho-D-glycerate. D-Glycerate + ATP <=> 2-Phospho-D-glycerate + ADP (R08572, EC 2.7.1.165). Catalysed by glycerate 2-kinase: MI149_19035.
  2-Phospho-D-glycerate <=> Phosphoenolpyruvate. 2-Phospho-D-glycerate <=> Phosphoenolpyruvate + H2O (R00658, EC 4.2.1.11). Catalysed by enolase 1/2/3: eno (MI149_23540).
  2-(1,2-Epoxy-1,2-dihydrophenyl)acetyl-CoA <=> 2-Oxepin-2(3H)-ylideneacetyl-CoA (R09837, EC 5.3.3.18). Catalysed by 2-(1,2-epoxy-1,2-dihydrophenyl)acetyl-CoA isomerase: MI149_19210, MI149_25165.
  3-Oxo-5,6-dehydrosuberyl-CoA <=> 5-Carboxy-2-pentenoyl-CoA. 3-Oxo-5,6-dehydrosuberyl-CoA + CoA <=> 5-Carboxy-2-pentenoyl-CoA + Acetyl-CoA (R09839, EC 2.3.1.223). Catalysed by 2-(1,2-epoxy-1,2-dihydrophenyl)acetyl-CoA isomerase: MI149_19210, MI149_25165.
  5-Carboxy-2-pentenoyl-CoA <=> (3S)-3-Hydroxyadipyl-CoA. 5-Carboxy-2-pentenoyl-CoA + H2O <=> (3S)-3-Hydroxyadipyl-CoA (R06942, EC 4.2.1.17). Catalysed by enoyl-CoA hydratase: MI149_06505, MI149_09540, MI149_14185, MI149_21150; 3-hydroxyacyl-CoA dehydrogenase / enoyl-CoA hydratase / 3-hydroxybutyryl-CoA epimerase: MI149_24885.
  (3S)-3-Hydroxyadipyl-CoA <=> 3-Oxoadipyl-CoA. (3S)-3-Hydroxyadipyl-CoA + NAD+ <=> 3-Oxoadipyl-CoA + NADH + H+ (R06941, EC 1.1.1.157, 1.1.1.35). Catalysed by 3-hydroxybutyryl-CoA dehydrogenase: MI149_04070; 3-hydroxyacyl-CoA dehydrogenase / enoyl-CoA hydratase / 3-hydroxybutyryl-CoA epimerase: MI149_24885.
  3-Oxoadipyl-CoA <=> Succinyl-CoA. Succinyl-CoA + Acetyl-CoA <=> CoA + 3-Oxoadipyl-CoA (R00829, EC 2.3.1.16). Catalysed by acetyl-CoA acyltransferase: MI149_06435, MI149_06900, MI149_13495, MI149_15980, MI149_21880, MI149_21945.
  5,10-Methylenetetrahydromethanopterin <=> 5-Methyl-5,6,7,8-tetrahydromethanopterin. 5,10-Methylenetetrahydromethanopterin + Reduced coenzyme F420 <=> 5-Methyl-5,6,7,8-tetrahydromethanopterin + Coenzyme F420 (R04464, EC 1.5.98.2). Catalysed by 5,10-methylenetetrahydromethanopterin reductase: MI149_16010.
  Acetate <=> Acetyl-CoA. ATP + Acetate + CoA <=> AMP + Diphosphate + Acetyl-CoA (R00235, EC 6.2.1.1). Catalysed by acetyl-CoA synthetase: acsA (MI149_12830), acs (MI149_26860).
  10-Formyltetrahydrofolate <=> 5,10-Methenyltetrahydrofolate. 5,10-Methenyltetrahydrofolate + H2O <=> 10-Formyltetrahydrofolate + H+ (R01655, EC 3.5.4.9). Catalysed by methylenetetrahydrofolate dehydrogenase (NADP+) / methenyltetrahydrofolate cyclohydrolase: MI149_07705.
  5,10-Methenyltetrahydrofolate <=> 5,10-Methylenetetrahydrofolate. 5,10-Methylenetetrahydrofolate + NADP+ <=> 5,10-Methenyltetrahydrofolate + NADPH (R01220, EC 1.5.1.5). Catalysed by methylenetetrahydrofolate dehydrogenase (NADP+) / methenyltetrahydrofolate cyclohydrolase: MI149_07705.
  2-Hydroxycyclohexane-1-carbonyl-CoA <=> 2-Oxocyclohexane-1-carbonyl-CoA. 2-Hydroxycyclohexane-1-carbonyl-CoA + NAD+ <=> 2-Oxocyclohexane-1-carbonyl-CoA + NADH + H+ (R05582, EC 1.1.1.-). Catalysed by 2-hydroxycyclohexanecarboxyl-CoA dehydrogenase: MI149_11670, MI149_16555.
  3-Oxopropanoate <=> Acetyl-CoA. 3-Oxopropanoate + CoA + NAD+ <=> Acetyl-CoA + CO2 + NADH + H+ (R00705, EC 1.2.1.18, 1.2.1.27). Catalysed by malonate-semialdehyde dehydrogenase (acetylating) / methylmalonate-semialdehyde dehydrogenase: MI149_06115, MI149_16175.
  3-Oxopropanoate <=> Acetyl-CoA. 3-Oxopropanoate + CoA + NADP+ <=> Acetyl-CoA + CO2 + NADPH + H+ (R00706, EC 1.2.1.18). Catalysed by malonate-semialdehyde dehydrogenase (acetylating) / methylmalonate-semialdehyde dehydrogenase: MI149_06115, MI149_16175.
